mcadre_results (LewisLabUCSD/iCHO3K): N-Glycan Biosynthesis
Organism: Homo sapiens
14 reactions and 1 gene.

- 0.1 Dolichyl beta-D-glucosyl phosphate, human liver homolog [cytosol] => 0.1 Dolichyl beta-D-glucosyl phosphate, human liver homolog [endoplasmic reticulum]. Dolichyl beta-D-glucosyl phosphate flippase (liver), no gene assigned.
- 0.1 Dolichyl beta-D-glucosyl phosphate, human liver homolog + H2O => 0.1 Dolichol phosphate, human liver homolog + D-Glucose + H+ in the endoplasmic reticulum. Dolichyl-beta-D-glucosyl-phosphate dolichylphosphohydrolase (liver), no gene assigned.
- 0.1 Dolichol phosphate, human liver homolog + H2O => 0.1 Dolichol, human liver homolog + Phosphate in the endoplasmic reticulum. Dolichol-phosphate phosphohydrolase, human (liver), no gene assigned.
- 0.1 Dolichol, human liver homolog [endoplasmic reticulum] <=> 0.1 Dolichol, human liver homolog [cytosol]. dolichol diffusion, human (liver), no gene assigned.
- CTP + 0.1 Dolichol, human liver homolog => CDP + 0.1 Dolichol phosphate, human liver homolog + H+ in the cytosol. Dolichol kinase, human (liver), no gene assigned.
- 0.1 Dolichol phosphate, human liver homolog + UDPglucose => 0.1 Dolichyl beta-D-glucosyl phosphate, human liver homolog + UDP in the cytosol. UDPglucose:dolichyl-phosphate beta-D-glucosyltransferase (liver), encoded by ALG5.
- 0.1 Dolichol phosphate, human liver homolog [endoplasmic reticulum] => 0.1 Dolichol phosphate, human liver homolog [cytosol]. dolichol phosphate flippase (liver), no gene assigned.
- 0.1 Dolichyl beta-D-glucosyl phosphate, human uterine homolog [cytosol] => 0.1 Dolichyl beta-D-glucosyl phosphate, human uterine homolog [endoplasmic reticulum]. Dolichyl beta-D-glucosyl phosphate flippase (uterus), no gene assigned.
- 0.1 Dolichyl beta-D-glucosyl phosphate, human uterine homolog + H2O => 0.1 Dolichol phosphate, human uterine homolog + D-Glucose + H+ in the endoplasmic reticulum. Dolichyl-beta-D-glucosyl-phosphate dolichylphosphohydrolase (uterus), no gene assigned.
- 0.1 Dolichol phosphate, human uterine homolog + H2O => 0.1 Dolichol, human uterine homolog + Phosphate in the endoplasmic reticulum. Dolichol-phosphate phosphohydrolase, human (uterus), no gene assigned.
- 0.1 Dolichol, human uterine homolog [endoplasmic reticulum] <=> 0.1 Dolichol, human uterine homolog [cytosol]. dolichol diffusion, human (uterus), no gene assigned.
- CTP + 0.1 Dolichol, human uterine homolog => CDP + 0.1 Dolichol phosphate, human uterine homolog + H+ in the cytosol. Dolichol kinase, human (uterus), no gene assigned.
- 0.1 Dolichol phosphate, human uterine homolog + UDPglucose => 0.1 Dolichyl beta-D-glucosyl phosphate, human uterine homolog + UDP in the cytosol. UDPglucose:dolichyl-phosphate beta-D-glucosyltransferase (uterus), encoded by ALG5.
- 0.1 Dolichol phosphate, human uterine homolog [endoplasmic reticulum] => 0.1 Dolichol phosphate, human uterine homolog [cytosol]. dolichol phosphate flippase (uterus), no gene assigned.